One subsystem of Path2Models BMID000000141896, a genome-scale metabolic model of Deinococcus maricopensis (strain DSM 21211 / LMG 22137 / NRRL B-23946 / LB-34): 1 reaction and 1 gene.
The model assigns no subsystems; reactions are grouped by the KEGG pathway of their KEGG reaction, so a group may be only a fragment of its pathway. Arrows are two-way because the pipeline did not curate directions.

1. 8-hydroxylinalool,NADH:oxygen 8-oxidoreductase, EC 1.14.13.-, 1.14.13.151
   2 H2O + (6E)-8-oxolinalool + NAD(+) <=> H(+) + NADH(2-) + (6E)-8-hydroxylinalool + dioxygen  (intracellular)
   Genes: MetaCyc_GHZG_2564_MONOMER

Subsystem: Monoterpenoid biosynthesis